5'-deoxyadenosine degradation II in an organism or community that the file does not name
Subsystem of filtered-Reactions.tbl (DriesClose/Validation-PaRMMoSaHN), a genome-scale metabolic model of an organism or community that the file does not name. It holds 3 reactions and 1 gene.

- H2O + S-Adenosyl-homocysteine ⇌ Adenine + S-Ribosylhomocysteine in the cytosol. S-Adenosyl-L-homocysteine homocysteinylribohydrolase (EC 3.2.2.9), encoded by EABAIN_10520.
- H2O + 5-Methylthioadenosine ⇌ Adenine + 5-Methylthio-D-ribose in the cytosol. Methylthioadenosine methylthioribohydrolase (EC 3.2.2.9, 3.2.2.16), encoded by EABAIN_10520.
- H2O + 5'-Deoxyadenosine ⇌ Adenine + 5'-deoxyribose in the cytosol. 5'-deoxyadenosine nuclosidase (EC 3.2.2.9), encoded by EABAIN_10520.